# Biosynthesis of secondary metabolites - Methylocella tundrae (part 1 of 3)
KEGG pathway mtun01110
Organism: Methylocella tundrae (Prokaryotes > Bacteria > Alphaproteobacteria > Methylocella)
Projected from a reference pathway through KEGG orthologs, so not all of it need apply to this organism.
Class: Pathway map

Histidine biosynthesis, PRPP => histidine (module M00026, complete in this genome)
1. 5-Phospho-alpha-D-ribose 1-diphosphate <=> 1-(5-Phospho-D-ribosyl)-ATP. 1-(5-Phospho-D-ribosyl)-ATP + Diphosphate <=> ATP + 5-Phospho-alpha-D-ribose 1-diphosphate (R01071, EC 2.4.2.17). Catalysed by ATP phosphoribosyltransferase: hisG (MTUNDRAET4_4152).
2. 1-(5-Phospho-D-ribosyl)-ATP <=> Phosphoribosyl-AMP. 1-(5-Phospho-D-ribosyl)-ATP + H2O <=> Phosphoribosyl-AMP + Diphosphate (R04035, EC 3.6.1.31). Catalysed by phosphoribosyl-ATP pyrophosphohydrolase: hisE (MTUNDRAET4_3020).
3. Phosphoribosyl-AMP <=> 5-(5-Phospho-D-ribosylaminoformimino)-1-(5-phosphoribosyl)-imidazole-4-carboxamide. Phosphoribosyl-AMP + H2O <=> 5-(5-Phospho-D-ribosylaminoformimino)-1-(5-phosphoribosyl)-imidazole-4-carboxamide (R04037, EC 3.5.4.19). Catalysed by phosphoribosyl-AMP cyclohydrolase: hisI (MTUNDRAET4_0495).
4. 5-(5-Phospho-D-ribosylaminoformimino)-1-(5-phosphoribosyl)-imidazole-4-carboxamide <=> N-(5'-Phospho-D-1'-ribulosylformimino)-5-amino-1-(5''-phospho-D-ribosyl)-4-imidazolecarboxamide (R04640, EC 5.3.1.16). Catalysed by phosphoribosylformimino-5-aminoimidazole carboxamide ribotide isomerase: MTUNDRAET4_2727, hisA (MTUNDRAET4_3018).
5. N-(5'-Phospho-D-1'-ribulosylformimino)-5-amino-1-(5''-phospho-D-ribosyl)-4-imidazolecarboxamide <=> D-erythro-1-(Imidazol-4-yl)glycerol 3-phosphate. N-(5'-Phospho-D-1'-ribulosylformimino)-5-amino-1-(5''-phospho-D-ribosyl)-4-imidazolecarboxamide + L-Glutamine <=> D-erythro-1-(Imidazol-4-yl)glycerol 3-phosphate + 1-(5'-Phosphoribosyl)-5-amino-4-imidazolecarboxamide + L-Glutamate (R04558, EC 4.3.2.10). Catalysed by imidazole glycerol-phosphate synthase subunit HisF: hisF (MTUNDRAET4_3019); imidazole glycerol-phosphate synthase subunit HisH: hisH (MTUNDRAET4_3017).
6. D-erythro-1-(Imidazol-4-yl)glycerol 3-phosphate <=> 3-(Imidazol-4-yl)-2-oxopropyl phosphate. D-erythro-1-(Imidazol-4-yl)glycerol 3-phosphate <=> 3-(Imidazol-4-yl)-2-oxopropyl phosphate + H2O (R03457, EC 4.2.1.19). Catalysed by imidazoleglycerol-phosphate dehydratase: hisB (MTUNDRAET4_3014).
7. 3-(Imidazol-4-yl)-2-oxopropyl phosphate <=> L-Histidinol phosphate. L-Histidinol phosphate + 2-Oxoglutarate <=> 3-(Imidazol-4-yl)-2-oxopropyl phosphate + L-Glutamate (R03243, EC 2.6.1.9). Catalysed by histidinol-phosphate aminotransferase: hisC (MTUNDRAET4_0587).
8. L-Histidinol phosphate <=> L-Histidinol. L-Histidinol phosphate + H2O <=> L-Histidinol + Orthophosphate (R03013, EC 3.1.3.15). Catalysed by histidinol-phosphatase: hisN (MTUNDRAET4_2091).
9. L-Histidinol <=> L-Histidinal. L-Histidinol + NAD+ <=> L-Histidinal + NADH + H+ (R03012, EC 1.1.1.23). Catalysed by histidinol dehydrogenase: hisD (MTUNDRAET4_3389).
10. L-Histidinal <=> L-Histidine. L-Histidinal + H2O + NAD+ <=> L-Histidine + NADH + H+ (R01163, EC 1.1.1.23). Catalysed by histidinol dehydrogenase: hisD.

Shikimate pathway, phosphoenolpyruvate + erythrose-4P => chorismate (module M00022, complete in this genome)
1. Phosphoenolpyruvate + D-Erythrose 4-phosphate <=> 2-Dehydro-3-deoxy-D-arabino-heptonate 7-phosphate. Phosphoenolpyruvate + D-Erythrose 4-phosphate + H2O <=> 2-Dehydro-3-deoxy-D-arabino-heptonate 7-phosphate + Orthophosphate (R01826, EC 2.5.1.54). Catalysed by 3-deoxy-7-phosphoheptulonate synthase: aroH (MTUNDRAET4_0177).
2. 2-Dehydro-3-deoxy-D-arabino-heptonate 7-phosphate <=> 3-Dehydroquinate. 2-Dehydro-3-deoxy-D-arabino-heptonate 7-phosphate <=> 3-Dehydroquinate + Orthophosphate (R03083, EC 4.2.3.4). Catalysed by shikimate kinase / 3-dehydroquinate synthase: aroB (MTUNDRAET4_2624).
3. 3-Dehydroquinate <=> 3-Dehydroshikimate. 3-Dehydroquinate <=> 3-Dehydroshikimate + H2O (R03084, EC 4.2.1.10). Catalysed by 3-dehydroquinate dehydratase II: aroQ (MTUNDRAET4_4213).
4. 3-Dehydroshikimate <=> Shikimate. Shikimate + NADP+ <=> 3-Dehydroshikimate + NADPH + H+ (R02413, EC 1.1.1.25). Catalysed by shikimate dehydrogenase: aroE (MTUNDRAET4_3029).
5. Shikimate <=> Shikimate 3-phosphate. ATP + Shikimate <=> ADP + Shikimate 3-phosphate (R02412, EC 2.7.1.71). Catalysed by shikimate kinase / 3-dehydroquinate synthase: aroB.
6. Shikimate 3-phosphate <=> 5-O-(1-Carboxyvinyl)-3-phosphoshikimate. Phosphoenolpyruvate + Shikimate 3-phosphate <=> Orthophosphate + 5-O-(1-Carboxyvinyl)-3-phosphoshikimate (R03460, EC 2.5.1.19). Catalysed by 3-phosphoshikimate 1-carboxyvinyltransferase: aroA (MTUNDRAET4_1202).
7. 5-O-(1-Carboxyvinyl)-3-phosphoshikimate <=> Chorismate. 5-O-(1-Carboxyvinyl)-3-phosphoshikimate <=> Chorismate + Orthophosphate (R01714, EC 4.2.3.5). Catalysed by chorismate synthase: aroC (MTUNDRAET4_4095).

Tryptophan biosynthesis, chorismate => tryptophan (module M00023, complete in this genome)
1. Chorismate <=> Anthranilate. Chorismate + Ammonia <=> Anthranilate + Pyruvate + H2O (R00985, EC 4.1.3.27). Catalysed by anthranilate synthase component I: trpE (MTUNDRAET4_1096); anthranilate synthase component II: pabA (MTUNDRAET4_1094). Alternatively: Chorismate + L-Glutamine <=> Anthranilate + Pyruvate + L-Glutamate (R00986, EC 4.1.3.27). Catalysed by anthranilate synthase component I: trpE; anthranilate synthase component II: pabA.
2. Anthranilate <=> N-(5-Phospho-D-ribosyl)anthranilate. N-(5-Phospho-D-ribosyl)anthranilate + Diphosphate <=> Anthranilate + 5-Phospho-alpha-D-ribose 1-diphosphate (R01073, EC 2.4.2.18). Catalysed by anthranilate phosphoribosyltransferase: trpD (MTUNDRAET4_1093).
3. N-(5-Phospho-D-ribosyl)anthranilate <=> 1-(2-Carboxyphenylamino)-1-deoxy-D-ribulose 5-phosphate (R03509, EC 5.3.1.24). Catalysed by phosphoribosylanthranilate isomerase: trpF (MTUNDRAET4_0201).
4. 1-(2-Carboxyphenylamino)-1-deoxy-D-ribulose 5-phosphate <=> Indoleglycerol phosphate. 1-(2-Carboxyphenylamino)-1-deoxy-D-ribulose 5-phosphate <=> Indoleglycerol phosphate + CO2 + H2O (R03508, EC 4.1.1.48). Catalysed by indole-3-glycerol phosphate synthase: MTUNDRAET4_1091.
5. Indoleglycerol phosphate <=> L-Tryptophan. L-Serine + Indoleglycerol phosphate <=> L-Tryptophan + D-Glyceraldehyde 3-phosphate + H2O (R02722, EC 4.2.1.20). Catalysed by tryptophan synthase alpha chain: trpA (MTUNDRAET4_2146); tryptophan synthase beta chain: trpB (MTUNDRAET4_0202).

Glyoxylate cycle (module M00012, complete in this genome)
1. Acetyl-CoA + Oxaloacetate <=> Citrate. Citrate + CoA <=> Acetyl-CoA + H2O + Oxaloacetate (R00351, EC 2.3.3.1). Catalysed by citrate synthase: gltA (MTUNDRAET4_3453).
2. Citrate <=> cis-Aconitate. Citrate <=> cis-Aconitate + H2O (R01325, EC 4.2.1.3). Catalysed by aconitate hydratase: acnA (MTUNDRAET4_1790).
3. cis-Aconitate <=> Isocitrate. Isocitrate <=> cis-Aconitate + H2O (R01900, EC 4.2.1.3). Catalysed by aconitate hydratase: acnA.
4. Isocitrate <=> Glyoxylate. Isocitrate <=> Succinate + Glyoxylate (R00479, EC 4.1.3.1). Catalysed by isocitrate/methylisocitrate lyase: aceA (MTUNDRAET4_2959).
5. Acetyl-CoA + Glyoxylate <=> (S)-Malate. (S)-Malate + CoA <=> Acetyl-CoA + H2O + Glyoxylate (R00472, EC 2.3.3.9). Catalysed by malate synthase: glcB (MTUNDRAET4_4028).
6. (S)-Malate <=> Oxaloacetate. (S)-Malate + NAD+ <=> Oxaloacetate + NADH + H+ (R00342, EC 1.1.1.37). Catalysed by malate dehydrogenase: mdh (MTUNDRAET4_2952).

Threonine biosynthesis, aspartate => homoserine => threonine (module M00018, complete in this genome)
1. L-Aspartate <=> 4-Phospho-L-aspartate. ATP + L-Aspartate <=> ADP + 4-Phospho-L-aspartate (R00480, EC 2.7.2.4). Catalysed by aspartate kinase: lysC (MTUNDRAET4_3588).
2. 4-Phospho-L-aspartate <=> L-Aspartate 4-semialdehyde. L-Aspartate 4-semialdehyde + Orthophosphate + NADP+ <=> 4-Phospho-L-aspartate + NADPH + H+ (R02291, EC 1.2.1.11). Catalysed by aspartate-semialdehyde dehydrogenase: asd (MTUNDRAET4_1785).
3. L-Aspartate 4-semialdehyde <=> L-Homoserine. L-Homoserine + NAD+ <=> L-Aspartate 4-semialdehyde + NADH + H+ (R01773, EC 1.1.1.3). Catalysed by homoserine dehydrogenase: hom (MTUNDRAET4_1994). Alternatively: L-Homoserine + NADP+ <=> L-Aspartate 4-semialdehyde + NADPH + H+ (R01775, EC 1.1.1.3). Catalysed by homoserine dehydrogenase: hom.
4. L-Homoserine <=> O-Phospho-L-homoserine. ATP + L-Homoserine <=> ADP + O-Phospho-L-homoserine (R01771, EC 2.7.1.39). Catalysed by homoserine kinase type II: thrB (MTUNDRAET4_0532).
5. O-Phospho-L-homoserine <=> L-Threonine. O-Phospho-L-homoserine + H2O <=> L-Threonine + Orthophosphate (R01466, EC 4.2.3.1). Catalysed by threonine synthase: thrC (MTUNDRAET4_0541).

Trehalose biosynthesis, D-glucose-1P => trehalose (module M00565, complete in this genome)
1. D-Glucose 1-phosphate <=> ADP-glucose. ATP + D-Glucose 1-phosphate <=> Diphosphate + ADP-glucose (R00948, EC 2.7.7.27). Catalysed by glucose-1-phosphate adenylyltransferase: glgC (MTUNDRAET4_1286).
2. ADP-glucose <=> Amylose. ADP-glucose + Amylose <=> ADP + Amylose (R02421, EC 2.4.1.21). Catalysed by starch synthase: glgA (MTUNDRAET4_1287).
3. Amylose <=> Starch (R02110, EC 2.4.1.18). Catalysed by 1,4-alpha-glucan branching enzyme: glgB (MTUNDRAET4_1285).
4. Starch <=> Maltodextrin. Starch + n H2O <=> (n+1) Maltodextrin (R11261, EC 3.2.1.68). Catalysed by isoamylase: glgX (MTUNDRAET4_1661).
5. Maltodextrin <=> 1-alpha-D-[(1->4)-alpha-D-Glucosyl](n-1)-alpha-D-glucopyranoside (R01824, EC 5.4.99.15). Catalysed by (1->4)-alpha-D-glucan 1-alpha-D-glucosylmutase: MTUNDRAET4_1681.
6. 1-alpha-D-[(1->4)-alpha-D-Glucosyl](n-1)-alpha-D-glucopyranoside <=> alpha,alpha-Trehalose. 1-alpha-D-[(1->4)-alpha-D-Glucosyl](n-1)-alpha-D-glucopyranoside + H2O <=> alpha,alpha-Trehalose + Maltodextrin (R11256, EC 3.2.1.141). Catalysed by maltooligosyltrehalose trehalohydrolase: treZ (MTUNDRAET4_1680).

Pantothenate biosynthesis, valine/L-aspartate => pantothenate (module M00119, complete in this genome)
1. L-Valine <=> 3-Methyl-2-oxobutanoic acid. L-Valine + 2-Oxoglutarate <=> 3-Methyl-2-oxobutanoic acid + L-Glutamate (R01214, EC 2.6.1.42). Catalysed by branched-chain amino acid aminotransferase: MTUNDRAET4_2350, ilvE (MTUNDRAET4_2989).
2. 3-Methyl-2-oxobutanoic acid <=> 2-Dehydropantoate. 5,10-Methylenetetrahydrofolate + 3-Methyl-2-oxobutanoic acid + H2O <=> Tetrahydrofolate + 2-Dehydropantoate (R01226, EC 2.1.2.11). Catalysed by 3-methyl-2-oxobutanoate hydroxymethyltransferase: panB (MTUNDRAET4_3510).
3. 2-Dehydropantoate <=> (R)-Pantoate. (R)-Pantoate + NADP+ <=> 2-Dehydropantoate + NADPH + H+ (R02472, EC 1.1.1.169). Catalysed by 2-dehydropantoate 2-reductase: MTUNDRAET4_3054.
4. New starting compound: L-Aspartate <=> beta-Alanine. L-Aspartate <=> beta-Alanine + CO2 (R00489, EC 4.1.1.11). Catalysed by aspartate 1-decarboxylase: panD (MTUNDRAET4_0810).
5. (R)-Pantoate + beta-Alanine <=> Pantothenate. ATP + (R)-Pantoate + beta-Alanine <=> AMP + Diphosphate + Pantothenate (R02473, EC 6.3.2.1). Catalysed by pantoate--beta-alanine ligase: panC (MTUNDRAET4_0092).

dTDP-L-Rha biosynthesis, Glc-1P => dTDP-L-Rha (module M00793, complete in this genome)
1. D-Glucose 1-phosphate <=> dTDP-glucose. dTTP + D-Glucose 1-phosphate <=> Diphosphate + dTDP-glucose (R02328, EC 2.7.7.24). Catalysed by glucose-1-phosphate thymidylyltransferase: rmlA (MTUNDRAET4_1224).
2. dTDP-glucose <=> dTDP-4-oxo-6-deoxy-D-glucose. dTDP-glucose <=> dTDP-4-oxo-6-deoxy-D-glucose + H2O (R06513, EC 4.2.1.46). Catalysed by dTDP-glucose 4,6-dehydratase: rmlB (MTUNDRAET4_1222).
3. dTDP-4-oxo-6-deoxy-D-glucose <=> dTDP-4-dehydro-beta-L-rhamnose (R06514, EC 5.1.3.13). Catalysed by dTDP-4-dehydrorhamnose 3,5-epimerase: rmlC (MTUNDRAET4_1221).
4. dTDP-4-dehydro-beta-L-rhamnose <=> dTDP-L-rhamnose. dTDP-L-rhamnose + NADP+ <=> dTDP-4-dehydro-beta-L-rhamnose + NADPH + H+ (R02777, EC 1.1.1.133). Catalysed by dTDP-4-dehydrorhamnose reductase: MTUNDRAET4_1223.

Cysteine biosynthesis, serine => cysteine (module M00021, complete in this genome)
1. L-Serine <=> O-Acetyl-L-serine. L-Serine + Acetyl-CoA <=> O-Acetyl-L-serine + CoA (R00586, EC 2.3.1.30). Catalysed by serine O-acetyltransferase: cysE (MTUNDRAET4_2337), srpH (MTUNDRAET4_2759).
2. O-Acetyl-L-serine + Hydrogen sulfide <=> L-Cysteine. O-Acetyl-L-serine + Hydrogen sulfide <=> L-Cysteine + Acetate (R00897, EC 2.5.1.47). Catalysed by cysteine synthase: cysK (MTUNDRAET4_0238).

Photorespiration (module M00532, partly present)
1. D-Ribulose 1,5-bisphosphate <=> 2-Phosphoglycolate + 3-Phospho-D-glycerate. D-Ribulose 1,5-bisphosphate + Oxygen <=> 3-Phospho-D-glycerate + 2-Phosphoglycolate (R03140, EC 4.1.1.39). Catalysed by ribulose-bisphosphate carboxylase large chain: cbbL (MTUNDRAET4_0602); ribulose-bisphosphate carboxylase small chain: cbbS (MTUNDRAET4_0601).
2. 2-Phosphoglycolate <=> Glycolate. 2-Phosphoglycolate + H2O <=> Glycolate + Orthophosphate (R01334, EC 3.1.3.18). Catalysed by phosphoglycolate phosphatase: MTUNDRAET4_0170, MTUNDRAET4_2013.
3. Glycolate + Oxygen <=> Glyoxylate + Hydrogen peroxide (R00475, EC 1.1.3.15). Catalysed by glycolate dehydrogenase FAD-linked subunit: glcD (MTUNDRAET4_3432); glycolate dehydrogenase FAD-binding subunit: MTUNDRAET4_3023; glycolate dehydrogenase iron-sulfur subunit: glcF (MTUNDRAET4_3025).
4. Hydrogen peroxide <=> Oxygen. 2 Hydrogen peroxide <=> Oxygen + 2 H2O (R00009, EC 1.11.1.6). Catalysed by catalase: MTUNDRAET4_2012, katA (MTUNDRAET4_2796).
5. From the product of step 3: Glyoxylate + L-Glutamate <=> 2-Oxoglutarate + Glycine. Glycine + 2-Oxoglutarate <=> Glyoxylate + L-Glutamate (R00372, EC 2.6.1.44). Catalysed by alanine-glyoxylate transaminase / serine-glyoxylate transaminase / serine-pyruvate transaminase: sgaA (MTUNDRAET4_3408).
* Alternative to step 5: Glyoxylate => Glycine. L-Alanine + Glyoxylate <=> Pyruvate + Glycine (R00369, EC 2.6.1.44). Catalysed by alanine-glyoxylate transaminase / serine-glyoxylate transaminase / serine-pyruvate transaminase: sgaA.
6. Glycine <=> L-Serine. 5,10-Methylenetetrahydrofolate + Glycine + H2O <=> Tetrahydrofolate + L-Serine (R00945, EC 2.1.2.1). Catalysed by glycine hydroxymethyltransferase: glyA (MTUNDRAET4_2022).
7. L-Serine + Glyoxylate <=> Hydroxypyruvate + Glycine (R00588, EC 2.6.1.45). Catalysed by alanine-glyoxylate transaminase / serine-glyoxylate transaminase / serine-pyruvate transaminase: sgaA.
8. Hydroxypyruvate <=> D-Glycerate. D-Glycerate + NAD+ <=> Hydroxypyruvate + NADH + H+ (R01388, EC 1.1.1.26, 1.1.1.29). Catalysed by glyoxylate reductase: gyaR (MTUNDRAET4_2938); glycerate dehydrogenase: hprA (MTUNDRAET4_3409).
9. D-Glycerate <=> 3-Phospho-D-glycerate. Reaction R01514. No gene is listed for this step.
10. From the product of step 7: Glycine <=> Ammonia. Glycine + Tetrahydrofolate + NAD+ <=> 5,10-Methylenetetrahydrofolate + Ammonia + CO2 + NADH + H+ (R01221, EC 1.4.1.27). Catalysed by glycine cleavage system P protein (glycine dehydrogenase) subunit 1: gcvPA (MTUNDRAET4_0580); glycine cleavage system P protein (glycine dehydrogenase) subunit 2: gcvPB (MTUNDRAET4_0581); dihydrolipoyl dehydrogenase: lpdA (MTUNDRAET4_1112), lpd (MTUNDRAET4_2957); glycine cleavage system T protein (aminomethyltransferase): MTUNDRAET4_0578, MTUNDRAET4_2817, MTUNDRAET4_3217, MTUNDRAET4_3219; glycine cleavage system H protein: gcvH (MTUNDRAET4_0579).

Valine/isoleucine biosynthesis, pyruvate => valine / 2-oxobutanoate => isoleucine (module M00019, partly present)
1. Pyruvate <=> (S)-2-Acetolactate. (S)-2-Acetolactate + CO2 <=> 2 Pyruvate (R00226, EC 2.2.1.6). Catalysed by acetolactate synthase I/II/III large subunit: ilvI (MTUNDRAET4_3227); acetolactate synthase I/III small subunit: ilvH (MTUNDRAET4_3226).
2. (S)-2-Acetolactate <=> 3-Hydroxy-3-methyl-2-oxobutanoic acid (R05071, EC 1.1.1.86). Catalysed by ketol-acid reductoisomerase: ilvC (MTUNDRAET4_3225).
3. 3-Hydroxy-3-methyl-2-oxobutanoic acid <=> (R)-2,3-Dihydroxy-3-methylbutanoate. (R)-2,3-Dihydroxy-3-methylbutanoate + NADP+ <=> 3-Hydroxy-3-methyl-2-oxobutanoic acid + NADPH + H+ (R04440, EC 1.1.1.86). Catalysed by ketol-acid reductoisomerase: ilvC.
* Alternative to steps 2-3: (S)-2-Acetolactate => (R)-2,3-Dihydroxy-3-methylbutanoate. (R)-2,3-Dihydroxy-3-methylbutanoate + NADP+ <=> (S)-2-Acetolactate + NADPH + H+ (R04439, EC 1.1.1.86). Catalysed by ketol-acid reductoisomerase: ilvC.
4. (R)-2,3-Dihydroxy-3-methylbutanoate <=> 3-Methyl-2-oxobutanoic acid. Reaction R04441. No gene is listed for this step.
5. 3-Methyl-2-oxobutanoic acid <=> L-Valine. Reaction R01214 (MTUNDRAET4_2350, ilvE), as in step 1 of module M00119.
6. New starting compound: 2-Oxobutanoate <=> (S)-2-Aceto-2-hydroxybutanoate. Pyruvate + 2-Oxobutanoate <=> (S)-2-Aceto-2-hydroxybutanoate + CO2 (R08648, EC 2.2.1.6). Catalysed by acetolactate synthase I/II/III large subunit: ilvI; acetolactate synthase I/III small subunit: ilvH.
7. (S)-2-Aceto-2-hydroxybutanoate <=> (R)-3-Hydroxy-3-methyl-2-oxopentanoate (R05069, EC 1.1.1.86). Catalysed by ketol-acid reductoisomerase: ilvC.
8. (R)-3-Hydroxy-3-methyl-2-oxopentanoate <=> (R)-2,3-Dihydroxy-3-methylpentanoate. (R)-2,3-Dihydroxy-3-methylpentanoate + NADP+ <=> (R)-3-Hydroxy-3-methyl-2-oxopentanoate + NADPH + H+ (R05068, EC 1.1.1.86). Catalysed by ketol-acid reductoisomerase: ilvC.
9. (R)-2,3-Dihydroxy-3-methylpentanoate <=> (S)-3-Methyl-2-oxopentanoic acid. Reaction R05070. No gene is listed for this step.
10. (S)-3-Methyl-2-oxopentanoic acid <=> L-Isoleucine. L-Isoleucine + 2-Oxoglutarate <=> (S)-3-Methyl-2-oxopentanoic acid + L-Glutamate (R02199, EC 2.6.1.42). Catalysed by branched-chain amino acid aminotransferase: MTUNDRAET4_2350, ilvE.

Riboflavin biosynthesis, plants and bacteria, GTP => riboflavin/FMN/FAD (module M00125, partly present)
1. GTP <=> 2,5-Diamino-6-(5-phospho-D-ribosylamino)pyrimidin-4(3H)-one. GTP + 4 H2O <=> Formate + 2,5-Diamino-6-(5-phospho-D-ribosylamino)pyrimidin-4(3H)-one + 2 Orthophosphate (R00425, EC 3.5.4.25). Catalysed by 3,4-dihydroxy 2-butanone 4-phosphate synthase / GTP cyclohydrolase II: ribBA (MTUNDRAET4_4096).
2. 2,5-Diamino-6-(5-phospho-D-ribosylamino)pyrimidin-4(3H)-one <=> 5-Amino-6-(5'-phosphoribosylamino)uracil. 2,5-Diamino-6-(5-phospho-D-ribosylamino)pyrimidin-4(3H)-one + H2O <=> 5-Amino-6-(5'-phosphoribosylamino)uracil + Ammonia (R03459, EC 3.5.4.26). Catalysed by diaminohydroxyphosphoribosylaminopyrimidine deaminase / 5-amino-6-(5-phosphoribosylamino)uracil reductase: ribD (MTUNDRAET4_2020).
3. 5-Amino-6-(5'-phosphoribosylamino)uracil <=> 5-Amino-6-(5'-phospho-D-ribitylamino)uracil. 5-Amino-6-(5'-phospho-D-ribitylamino)uracil + NADP+ <=> 5-Amino-6-(5'-phosphoribosylamino)uracil + NADPH + H+ (R03458, EC 1.1.1.193). Catalysed by diaminohydroxyphosphoribosylaminopyrimidine deaminase / 5-amino-6-(5-phosphoribosylamino)uracil reductase: ribD.
4. 5-Amino-6-(5'-phospho-D-ribitylamino)uracil <=> 5-Amino-6-(1-D-ribitylamino)uracil. Reaction R07280. No gene is listed for this step.
5. New starting compound: D-Ribulose 5-phosphate <=> L-3,4-Dihydroxybutan-2-one 4-phosphate. D-Ribulose 5-phosphate <=> L-3,4-Dihydroxybutan-2-one 4-phosphate + Formate (R07281, EC 4.1.99.12). Catalysed by 3,4-dihydroxy 2-butanone 4-phosphate synthase / GTP cyclohydrolase II: ribBA.
6. 5-Amino-6-(1-D-ribitylamino)uracil + L-3,4-Dihydroxybutan-2-one 4-phosphate <=> 6,7-Dimethyl-8-(D-ribityl)lumazine. 5-Amino-6-(1-D-ribitylamino)uracil + L-3,4-Dihydroxybutan-2-one 4-phosphate <=> 6,7-Dimethyl-8-(D-ribityl)lumazine + 2 H2O + Orthophosphate (R04457, EC 2.5.1.78). Catalysed by 6,7-dimethyl-8-ribityllumazine synthase: ribH (MTUNDRAET4_1372).
7. 6,7-Dimethyl-8-(D-ribityl)lumazine <=> Riboflavin. 2 6,7-Dimethyl-8-(D-ribityl)lumazine <=> Riboflavin + 5-Amino-6-(1-D-ribitylamino)uracil (R00066, EC 2.5.1.9). Catalysed by riboflavin synthase: ribE (MTUNDRAET4_2019).
8. Riboflavin <=> FMN. ATP + Riboflavin <=> ADP + FMN (R00549, EC 2.7.1.26). Catalysed by riboflavin kinase / FMN adenylyltransferase: ribF (MTUNDRAET4_1439).
9. FMN <=> FAD. ATP + FMN <=> Diphosphate + FAD (R00161, EC 2.7.7.2). Catalysed by riboflavin kinase / FMN adenylyltransferase: ribF.

Heme biosynthesis, plants and bacteria, glutamate => heme (module M00121, partly present)
1. L-Glutamate <=> L-Glutamyl-tRNA(Glu). tRNA(Glu) + L-Glutamate + ATP <=> L-Glutamyl-tRNA(Glu) + Diphosphate + AMP (R05578, EC 6.1.1.17). Catalysed by glutamyl-tRNA synthetase: gltX (MTUNDRAET4_0181), gltX (MTUNDRAET4_3455).
2. L-Glutamyl-tRNA(Glu) <=> (S)-4-Amino-5-oxopentanoate. Reaction R04109. No gene is listed for this step.
3. (S)-4-Amino-5-oxopentanoate <=> 5-Aminolevulinate. Reaction R02272. No gene is listed for this step.
4. 5-Aminolevulinate <=> Porphobilinogen. 2 5-Aminolevulinate <=> Porphobilinogen + 2 H2O (R00036, EC 4.2.1.24). Catalysed by porphobilinogen synthase: hemB (MTUNDRAET4_0856).
5. Porphobilinogen <=> Hydroxymethylbilane. 4 Porphobilinogen + H2O <=> Hydroxymethylbilane + 4 Ammonia (R00084, EC 2.5.1.61). Catalysed by hydroxymethylbilane synthase: hemC (MTUNDRAET4_0006).
6. Hydroxymethylbilane <=> Uroporphyrinogen III. Hydroxymethylbilane <=> Uroporphyrinogen III + H2O (R03165, EC 4.2.1.75). Catalysed by uroporphyrinogen-III synthase: HEM4 (MTUNDRAET4_0007).
7. Uroporphyrinogen III <=> Coproporphyrinogen III. Uroporphyrinogen III <=> Coproporphyrinogen III + 4 CO2 (R03197, EC 4.1.1.37). Catalysed by uroporphyrinogen decarboxylase: hemE (MTUNDRAET4_3032).
8. Coproporphyrinogen III <=> Protoporphyrinogen IX. Coproporphyrinogen III + Oxygen <=> Protoporphyrinogen IX + 2 CO2 + 2 H2O (R03220, EC 1.3.3.3). Catalysed by coproporphyrinogen III oxidase: hemF (MTUNDRAET4_0341). Alternatively: Coproporphyrinogen III + 2 S-Adenosyl-L-methionine <=> Protoporphyrinogen IX + 2 CO2 + 2 L-Methionine + 2 5'-Deoxyadenosine (R06895, EC 1.3.98.3). Catalysed by oxygen-independent coproporphyrinogen III oxidase: hemN (MTUNDRAET4_0185.1).
9. Protoporphyrinogen IX => Protoporphyrin. Reaction R03222 or R09489 or R12605. No gene is listed for this step.
10. Protoporphyrin <=> Heme. Protoporphyrin + Fe2+ <=> Heme + 2 H+ (R00310, EC 4.98.1.1). Catalysed by protoporphyrin/coproporphyrin ferrochelatase: hemH (MTUNDRAET4_2254).

C5 isoprenoid biosynthesis, non-mevalonate pathway (module M00096, partly present)
1. D-Glyceraldehyde 3-phosphate + Pyruvate <=> 1-Deoxy-D-xylulose 5-phosphate. Pyruvate + D-Glyceraldehyde 3-phosphate <=> 1-Deoxy-D-xylulose 5-phosphate + CO2 (R05636, EC 2.2.1.7). Catalysed by 1-deoxy-D-xylulose-5-phosphate synthase: dxs (MTUNDRAET4_1162).
2. 1-Deoxy-D-xylulose 5-phosphate <=> 2-C-Methyl-D-erythritol 4-phosphate. 2-C-Methyl-D-erythritol 4-phosphate + NADP+ <=> 1-Deoxy-D-xylulose 5-phosphate + NADPH + H+ (R05688, EC 1.1.1.267). Catalysed by 1-deoxy-D-xylulose-5-phosphate reductoisomerase: dxr (MTUNDRAET4_0379).
3. 2-C-Methyl-D-erythritol 4-phosphate <=> 4-(Cytidine 5'-diphospho)-2-C-methyl-D-erythritol. 2-C-Methyl-D-erythritol 4-phosphate + CTP <=> 4-(Cytidine 5'-diphospho)-2-C-methyl-D-erythritol + Diphosphate (R05633, EC 2.7.7.60). Catalysed by 2-C-methyl-D-erythritol 4-phosphate cytidylyltransferase / 2-C-methyl-D-erythritol 2,4-cyclodiphosphate synthase: ispDF (MTUNDRAET4_1116).
4. 4-(Cytidine 5'-diphospho)-2-C-methyl-D-erythritol <=> 2-Phospho-4-(cytidine 5'-diphospho)-2-C-methyl-D-erythritol. 4-(Cytidine 5'-diphospho)-2-C-methyl-D-erythritol + ATP <=> 2-Phospho-4-(cytidine 5'-diphospho)-2-C-methyl-D-erythritol + ADP (R05634, EC 2.7.1.148). Catalysed by 4-diphosphocytidyl-2-C-methyl-D-erythritol kinase: ispE (MTUNDRAET4_0701).
5. 2-Phospho-4-(cytidine 5'-diphospho)-2-C-methyl-D-erythritol <=> 2-C-Methyl-D-erythritol 2,4-cyclodiphosphate. 2-Phospho-4-(cytidine 5'-diphospho)-2-C-methyl-D-erythritol <=> 2-C-Methyl-D-erythritol 2,4-cyclodiphosphate + CMP (R05637, EC 4.6.1.12). Catalysed by 2-C-methyl-D-erythritol 4-phosphate cytidylyltransferase / 2-C-methyl-D-erythritol 2,4-cyclodiphosphate synthase: ispDF.
6. 2-C-Methyl-D-erythritol 2,4-cyclodiphosphate <=> 1-Hydroxy-2-methyl-2-butenyl 4-diphosphate. 2-C-Methyl-D-erythritol 2,4-cyclodiphosphate + 2 Reduced ferredoxin <=> 1-Hydroxy-2-methyl-2-butenyl 4-diphosphate + H2O + 2 Oxidized ferredoxin (R08689, EC 1.17.7.1). Catalysed by (E)-4-hydroxy-3-methylbut-2-enyl-diphosphate synthase: ispG (MTUNDRAET4_4136). Alternatively: 1-Hydroxy-2-methyl-2-butenyl 4-diphosphate + H2O + Oxidized flavodoxin <=> 2-C-Methyl-D-erythritol 2,4-cyclodiphosphate + Reduced flavodoxin (R10859, EC 1.17.7.3). Catalysed by (E)-4-hydroxy-3-methylbut-2-enyl-diphosphate synthase: ispG.
7. 1-Hydroxy-2-methyl-2-butenyl 4-diphosphate <=> Isopentenyl diphosphate. 1-Hydroxy-2-methyl-2-butenyl 4-diphosphate + 2 Reduced ferredoxin + 2 H+ <=> Isopentenyl diphosphate + 2 Oxidized ferredoxin + H2O (R05884, EC 1.17.7.4). Catalysed by 4-hydroxy-3-methylbut-2-en-1-yl diphosphate reductase: ispH (MTUNDRAET4_2101), ispH (MTUNDRAET4_2119).
8. Isopentenyl diphosphate <=> Dimethylallyl diphosphate. Reaction R01123. No gene is listed for this step.

Lysine biosynthesis, DAP aminotransferase pathway, aspartate => lysine (module M00527, partly present)
1. L-Aspartate <=> 4-Phospho-L-aspartate. Reaction R00480 (lysC), as in step 1 of module M00018.
2. 4-Phospho-L-aspartate <=> L-Aspartate 4-semialdehyde. Reaction R02291 (asd), as in step 2 of module M00018.
